Pyrimidine catabolism in Shigella flexneri 6603 63
Subsystem of AGORA2 Shigella flexneri 6603 63, a genome-scale metabolic model of Shigella flexneri 6603 63, version 2.01. It holds 10 reactions and 6 genes.

1. DUTP Diphosphatase (DUTPDP), EC 3.6.1.-, 3.6.1.23, 3.6.1.9
   dUTP + H2O => dUMP + H+ + Diphosphate  (cytosol)
   Genes: BD04_RS21500
   Rhea 10251; KEGG R02100; MetaNetX MNXR97822

2. 5-Nucleotidase (dUMP) (NTD1), EC 3.1.3.5, 3.1.3.89
   dUMP + H2O => Deoxyuridine + phosphate  (cytosol)
   Genes: BD04_RS02705 or BD04_RS16100
   Rhea 29358; KEGG R02102; MetaNetX MNXR102028

3. 5-Nucleotidase (UMP) (NTD2), EC 3.1.3.5
   H2O + UMP => phosphate + Uridine  (cytosol)
   Genes: BD04_RS02705
   Rhea 29362; KEGG R00963; MetaNetX MNXR102032

4. Pyrimidine-Nucleoside Phosphorylase (Uracil) (PYNP2r), EC 2.4.2.2, 2.4.2.3
   phosphate + Uridine <=> alpha-D-Ribose 1-phosphate + uracil  (cytosol)
   Genes: BD04_RS20315
   Rhea 24391; KEGG R01876; MetaNetX MNXR103377

5. 5-Nucleotidase (dCMP) (NTD3), EC 3.1.3.5, 3.1.3.89
   dCMP + H2O => Deoxycytidine + phosphate  (cytosol)
   Genes: BD04_RS02705
   Rhea 29366; KEGG R01664; MetaNetX MNXR102033

6. Deoxycytidine Deaminase (DCYTD), EC 3.5.4.5
   Deoxycytidine + H2O + H+ => Deoxyuridine + Ammonium  (cytosol)
   Genes: BD04_RS13040
   Rhea 13436; KEGG R02485; MetaNetX MNXR97207

7. 5-Nucleotidase (CMP) (NTD4), EC 3.1.3.5, 3.1.3.91
   CMP + H2O => Cytidine + phosphate  (cytosol)
   Genes: BD04_RS02705
   Rhea 29370; KEGG R00511; MetaNetX MNXR102034

8. Cytidine Deaminase (CYTD), EC 3.5.4.5
   Cytidine + H2O + H+ => Ammonium + Uridine  (cytosol)
   Genes: BD04_RS13040
   Rhea 16072; KEGG R01878; MetaNetX MNXR97039

9. 5-Nucleotidase (dTMP) (NTD5), EC 3.1.3.35, 3.1.3.5, 3.1.3.89
   dTMP + H2O => phosphate + Thymidine  (cytosol)
   Genes: BD04_RS02705
   Rhea 11083; KEGG R01569; MetaNetX MNXR102035

10. Thymidine Phosphorylase (TMDPP), EC 2.4.2.2, 2.4.2.4
   phosphate + Thymidine <=> 2-Deoxy-D-ribose 1-phosphate + Thymine  (cytosol)
   Genes: BD04_RS24875
   KEGG R01570; MetaNetX MNXR104887

Genes: BD04_RS13040, BD04_RS21500, BD04_RS02705, BD04_RS16100, BD04_RS20315, BD04_RS24875